Glycerolipid metabolism in Lacticaseibacillus rhamnosus
Subsystem of Lactobacillus rhamnosus strain Lrh46 (Tjmoutinho/Lactobacillus), a genome-scale metabolic model of Lacticaseibacillus rhamnosus. It holds 3 reactions and 5 genes.
The model file names no subsystems; reactions are grouped by the subsystem or pathway that their identifiers have in BiGG, VMH, KEGG or MetaCyc, so a group may be only a fragment of its pathway.

- NAD + Glycerol ⇌ NADH + H+ + Glycerone in the cytosol. glycerol:NAD+ 2-oxidoreductase (EC 1.1.1.6), encoded by 47715_._281_._peg_._3133 or 47715_._281_._peg_._3133.
- ATP + Glycerol ⇌ ADP + H+ + Glycerol-3-phosphate in the cytosol. ATP:glycerol 3-phosphotransferase (EC 2.7.1.30), encoded by 47715_._281_._peg_._2625 or 47715_._281_._peg_._2821.
- NAD + Glycerol ⇌ NADH + H+ + D-Glyceraldehyde in the cytosol. Glycerol:NAD+ oxidoreductase (EC 1.1.1.-, 1.1.1.1, 1.1.1.21), encoded by 47715_._281_._peg_._2328 or 47715_._281_._peg_._2508.